BU (cumbof/muODE): glutaminyl-tRNAgln biosynthesis via transamidation
Organism: an organism or community that the file does not name
5 reactions and 2 genes.

1. L-Glutamine amidohydrolase, EC 3.5.1.38, 3.5.1.1
   H2O + L-Glutamine => L-Glutamate + NH3  (cytosol)
   Genes: CP102263_1_3350

2. L-Glutamate:tRNA(Glu) ligase (AMP-forming), EC 6.1.1.17
   ATP + L-Glutamate + tRNA-Glu => H+ + AMP + PPi + L-Glutamyl-tRNA-Glu  (cytosol)
   Genes: CP102263_1_1240

3. L-Asparagine amidohydrolase, EC 3.5.1.38, 3.5.1.1
   H2O + L-Asparagine => NH3 + L-Aspartate  (cytosol)
   Genes: CP102263_1_3350

4. L-Aspartate ammonia-lyase, EC 3.5.1.38, 3.5.1.1
   L-Aspartate => NH3 + Fumarate  (cytosol)
   Genes: CP102263_1_3350

5. D-Glutamine amidohydrolase, EC 3.5.1.38, 3.5.1.1
   H2O + D-Glutamine => NH3 + D-Glutamate  (cytosol)
   Genes: CP102263_1_3350